One subsystem of 2702.173 (emmamglass/ProbioticsAndWomensHealth), a genome-scale metabolic model of Gardnerella vaginalis: 7 reactions and 6 genes.
The model file names no subsystems; reactions are grouped by the subsystem or pathway that their identifiers have in BiGG, VMH, KEGG or MetaCyc, so a group may be only a fragment of its pathway.
The model names genes by KEGG entries, such as atm:ANT_25940. These are probably homologs, not this organism's own genes.

- Ribose 1-phosphate + 5-FU -> 5-Fluorouridine + Phosphate in the cytosol. 5-fluorouridine:phosphate alpha-D-ribosyltransferase (EC 2.4.2.3), encoded by atm:ANT_25940.
- 6-Methylmercaptopurine + PRPP <-> 6-Methylthioinosine-5'-monophosphate + PPi + H+ in the cytosol. 6-Methylthiopurine 5'-Monophosphate Ribonucleotide:Diphosphate Phospho-D-Ribosyltransferase (EC 2.4.2.8), encoded by gva:HMPREF0424_1133.
- Mercaptopurine + PRPP <-> 6-Thioinosine 5'-monophosphate + PPi + H+ in the cytosol. 6-Thioinosine 5'-Monophosphate:Diphosphate Phospho-D-Ribosyltransferase (EC 2.4.2.8), encoded by gva:HMPREF0424_1133.
- 6-Thioinosine 5'-monophosphate + H2O + NAD <-> 6-Thioxanthine 5'-monophosphate + NADH + H+ in the cytosol. 6-thioinosine 5'-monophosphate:NAD+ oxidoreductase (EC 1.1.1.205), encoded by gva:HMPREF0424_0814 or gva:HMPREF0424_1082.
- 6-Thioxanthine 5'-monophosphate + H2O + ATP + L-Glutamine <-> 6-Thioguanosine monophosphate + PPi + AMP + L-Glutamate + 3 H+ in the cytosol. 6-Thioxanthine 5'-Monophosphate:L-Glutamine Amido-Ligase (Amp-Forming) (EC 6.3.5.2), encoded by gva:HMPREF0424_0626.
- Thioguanine + PRPP <-> PPi + H+ + 6-Thioguanosine monophosphate in the cytosol. 6-Thioguanosine Monophosphate:Diphosphate Phospho-D-Ribosyltransferase (EC 2.4.2.8), encoded by gva:HMPREF0424_1133.
- 5'-Deoxy-5-fluorocytidine + H2O + H+ <-> Doxifluridine + NH3 in the cytosol. 5'-deoxy-5-fluorocytidine aminohydrolase (EC 3.5.4.5), encoded by gva:HMPREF0424_0498.

Genes: gva:HMPREF0424_0626, atm:ANT_25940, gva:HMPREF0424_0814, gva:HMPREF0424_1082, gva:HMPREF0424_1133, gva:HMPREF0424_0498

Subsystem: Drug metabolism - other enzymes